AGORA2 Clostridiaceae nov ERR2221330: Urea cycle
Organism: Clostridiaceae nov ERR2221330
5 reactions and 7 genes.

reaction | equation | compartment | EC | gene rule | PMID
ACODAr: Acetylornithine deacetylase, reversible | N(2)-acetyl-L-ornithine + H2O <-> Acetate + Ornithine | cytosol | 3.5.1.14, 3.5.1.16 | ERR2221330.contigs.RAST.CDS.3990 or ERR2221330.contigs.RAST.CDS.3988 or ERR2221330.contigs.RAST.CDS.3046 | -
OCBT: ornithine carbamoyltransferase | Carbamoyl phosphate + Ornithine <-> L-citrulline + H+ + phosphate | cytosol | 2.1.3.3 | ERR2221330.contigs.RAST.CDS.3015 or ERR2221330.contigs.RAST.CDS.3040 | -
ARGN: Arginase | L-arginine + H2O -> Ornithine + Urea | cytosol | 3.5.3.1 | ERR2221330.contigs.RAST.CDS.3017 | -
G5SADs: L-Glutamate 5-Semialdehyde Dehydratase (Spontaneous) | L-Glutamate 5-semialdehyde -> 1-Pyrroline-5-carboxylate + H2O + H+ | cytosol | - | - | -
SPMS: Spermidine Synthase | S-Adenosylmethioninamine + Putrescine -> 5-Methylthioadenosine + H+ + Spermidine | cytosol | 2.5.1.16 | ERR2221330.contigs.RAST.CDS.4194 | -

Genes: ERR2221330.contigs.RAST.CDS.3990, ERR2221330.contigs.RAST.CDS.3988, ERR2221330.contigs.RAST.CDS.3046, ERR2221330.contigs.RAST.CDS.3017, ERR2221330.contigs.RAST.CDS.3015, ERR2221330.contigs.RAST.CDS.3040, ERR2221330.contigs.RAST.CDS.4194